iCN718 strain model 470.2675: One carbon pool by folate
Organism: Acinetobacter baumannii strain 470.2675
9 reactions and 7 genes.

reaction | equation | compartment | EC | gene rule | PMID
Methylenetetrahydrofolate dehydrogenase (NADP) | 5,10-Methylenetetrahydrofolate + NADP+ ⇌ 5,10-Methenyltetrahydrofolate + NADPH | cytosol | 1.5.1.5 | ABAYE0812 | -
Methenyltetrahydrofolate cyclohydrolase | H2O + 5,10-Methenyltetrahydrofolate → 10-Formyltetrahydrofolate + H+ | cytosol | 1.5.1.15, 3.5.4.9 | ABAYE0812 | -
Methenyltetrahydrofolate cyclohydrolase | H2O + 5,10-Methenyltetrahydrofolate ⇌ 10-Formyltetrahydrofolate | cytosol | 1.5.1.15, 3.5.4.9 | ABAYE0812 | -
Formyltetrahydrofolate deformylase | 10-Formyltetrahydrofolate + H2O → Formate + H+ + 5,6,7,8-Tetrahydrofolate | cytosol | 3.5.1.10 | ABAYE3322 | -
Dihydrofolate reductase | 7,8-Dihydrofolate + H+ + NADPH ⇌ NADP+ + 5,6,7,8-Tetrahydrofolate | cytosol | 1.5.1.3 | ABAYE3315 or ABAYE3644 | -
5 10 methylenetetrahydrofolatereductase  NADPH | 2 H+ + 5,10-Methylenetetrahydrofolate + NADPH → 5-Methyltetrahydrofolate + NADP+ | cytosol | 1.5.1.20 | ABAYE1141 or ABAYE1792 | -
5,10-methylenetetrahydrofolate reductase (NADH) | 2 H+ + 5,10-Methylenetetrahydrofolate + NADH ⇌ 5-Methyltetrahydrofolate + NAD+ | cytosol | 1.5.1.20 | ABAYE1141 or ABAYE1792 | -
Thymidylate synthase | DUMP C9H11N2O8P + 5,10-Methylenetetrahydrofolate → 7,8-Dihydrofolate + DTMP C10H13N2O8P | cytosol | 2.1.1.45 | ABAYE3314 | -
Dihydrofolate reductase (NAD+) | 7,8-Dihydrofolate + H+ + NADH → NAD+ + 5,6,7,8-Tetrahydrofolate | cytosol | 1.5.1.3 | ABAYE3315 or ABAYE3644 | -